Organism: Homo sapiens
Category: Metabolic

Description
A triglyceride (TG, triacylglycerol, TAG, or triacylglyceride) is an ester derived from glycerol and three fatty acids. Triglycerides are the main constituents of body fat in humans and other animals, as well as vegetable fat. They are also present in the blood to enable the bidirectional transference of adipose fat and blood glucose from the liver, and are a major component of human skin oils. (Wikipedia) De novo biosynthesis of triglycerides is also known as the phosphatidic acid pathway, and it is mainly associated with the liver and adipose tissue. All membrane-localized enzymes are coloured dark green in the image. First, dihydroxyacetone phosphate (or glycerone phosphate) from glycolysis is used by the cytosolic enzyme glycerol-3-phosphate dehydrogenase [NAD(+)] to synthesize sn-glycerol 3-phosphate. Second, the mitochondrial outer membrane enzyme glycerol-3-phosphate acyltransferase esterifies an acyl-group to the sn-1 position of sn-glycerol 3-phosphate to form 1-acyl-sn-glycerol 3-phosphate (lysophosphatidic acid or LPA). The next three steps are localized to the endoplasmic reticulum membrane. The enzyme 1-acyl-sn-glycerol-3-phosphate acyltransferase converts LPA into phosphatidic acid (1,2-diacyl-sn-glycerol 3-phosphate) by esterifying an acyl-group to the sn-2 position of the glycerol backbone. Next, magnesium-dependent phosphatidate phosphatase catalyzes the conversion of phosphatidic acid into diacylglycerol. Last, the enzyme diacylglycerol O-acyltransferase synthesizes triacylglycerol from diacylglycerol and a fatty acyl-CoA.

Reactions
1. NADH + Dihydroxyacetone phosphate + Hydrogen Ion => NAD + Glycerol 3-phosphate; enzyme: Glycerol-3-phosphate dehydrogenase [NAD(+)], cytoplasmic (GPD1)
2. Docosadienoyl-CoA + Glycerol 3-phosphate => Coenzyme A + LPA(22:2(13Z,16Z)/0:0); enzyme: Glycerol-3-phosphate acyltransferase 1, mitochondrial (GPAM)
3. LPA(22:2(13Z,16Z)/0:0) + Erucoyl-CoA => Coenzyme A + PA(22:2(13Z,16Z)/22:1(13Z)); enzyme: 1-acyl-sn-glycerol-3-phosphate acyltransferase alpha (AGPAT1)
4. Water + PA(22:2(13Z,16Z)/22:1(13Z)) => DG(22:2(13Z,16Z)/22:1(13Z)/0:0) + Phosphate; enzyme: Phosphatidate phosphatase LPIN1 (LPIN1)
5. DG(22:2(13Z,16Z)/22:1(13Z)/0:0) + Stearidonoyl-CoA => TG(22:2(13Z,16Z)/22:1(13Z)/18:4(6Z,9Z,12Z,15Z)) + Coenzyme A; enzyme: Diacylglycerol O-acyltransferase 1 (DGAT1)

Linked pathways
Glycolysis via Dihydroxyacetone phosphate

Proteins
Glycerol-3-phosphate acyltransferase 1, mitochondrial (GPAM, Q9HCL2); Glycerol-3-phosphate dehydrogenase [NAD(+)], cytoplasmic (GPD1, P21695); 1-acyl-sn-glycerol-3-phosphate acyltransferase alpha (AGPAT1, Q99943); Diacylglycerol O-acyltransferase 1 (DGAT1, O75907); Phosphatidate phosphatase LPIN1 (LPIN1, Q14693)

Metabolites
Coenzyme A; DG(22:2(13Z,16Z)/22:1(13Z)/0:0); Dihydroxyacetone phosphate; Docosadienoyl-CoA; Erucoyl-CoA; Glycerol 3-phosphate; Hydrogen Ion; LPA(22:2(13Z,16Z)/0:0); NAD; NADH; PA(22:2(13Z,16Z)/22:1(13Z)); Phosphate; Stearidonoyl-CoA; TG(22:2(13Z,16Z)/22:1(13Z)/18:4(6Z,9Z,12Z,15Z)); Water

References
PMID 18238778, PMID 21873652, PMID 16214399, PMID 8944226, PMID 24549054, PMID 7772607, PMID 14702039, PMID 17974005

Pathway: De Novo Triacylglycerol Biosynthesis TG(22:2(13Z,16Z)/22:1(13Z)/18:4(6Z,9Z,12Z,15Z)) (SMP0025097, PW025972)